One subsystem of Prokaryote_Universal (emmamglass/reconstructor), a genome-scale metabolic model of an organism or community that the file does not name: 137 reactions.
The model file names no subsystems; reactions are grouped by the subsystem or pathway that their identifiers have in BiGG, VMH, KEGG or MetaCyc, so a group may be only a fragment of its pathway.

reaction | equation | compartment | EC | gene rule | PMID
trans-Cinnamate:CoA ligase (AMP-forming) | ATP + CoA + (E)-Cinnamate => PPi + AMP + H+ + Cinnamoyl-CoA | cytosol | 6.2.1.-, 6.2.1.12 | - | -
cinnamaldehyde:NADP+ oxidoreductase (CoA-cinnamoylating) | NADP + CoA + Cinnamaldehyde <=> NADPH + H+ + Cinnamoyl-CoA | cytosol | 1.2.1.44 | - | -
trans-cinnamate,NADPH:oxygen oxidoreductase (4-hydroxylating) | NADPH + O2 + H+ + Cinnamoyl-CoA => H2O + NADP + 4-Coumaroyl-CoA | cytosol | 1.14.13.11 | - | -
4-Hydroxycinnamyl Aldehyde:Nadp+ Oxidoreductase (Coa-Hydroxycinnamoylating) | NADPH + H+ + 4-Coumaroyl-CoA <=> NADP + CoA + p-Coumaraldehyde | cytosol | 1.2.1.44 | - | -
4-Coumaryl alcohol:NADP+ oxidoreductase | NADPH + H+ + p-Coumaraldehyde <=> NADP + p-Coumaryl alcohol | cytosol | 1.1.1.195 | - | -
UDPglucose:coniferyl-alcohol 4'-beta-D-glucosyltransferase | UDP-glucose + p-Coumaryl alcohol => UDP + p-Coumaryl alcohol 4-O-glucoside | cytosol | 2.4.1.111 | - | -
4-Hydroxycinnamyl alcohol 4-D-glucoside beta-D-glucosidase | H2O + p-Coumaryl alcohol 4-O-glucoside <=> D-Glucose + p-Coumaryl alcohol | cytosol | 3.2.1.126 | - | -
Coniferin beta-D-glucosidase | H2O + Coniferin <=> D-Glucose + Coniferol | cytosol | 3.2.1.126 | - | -
1-O-(4-Hydroxy-3,5-Dimethoxycinnamoyl)-Beta-D-Glucose:Choline 1-O-(4-Hydroxy-3,5-Dimethoxycinnamoyl)Transferase | D-Glucose + Sinapine <=> Choline + 1-O-Sinapoyl-beta-D-glucose | cytosol | 2.3.1.91 | - | -
Sinapoylcholine sinapohydrolase | H2O + Sinapine <=> H+ + Choline + Sinapate | cytosol | 3.1.1.49 | - | -
1-O-(4-Hydroxy-3,5-dimethoxycinnamoyl)-beta-D-glucose:choline 1-O-(4-Hydroxy-3,5-dimethoxycinnamoyl)transferase | beta-D-Glucose + Sinapine <=> Choline + 1-O-Sinapoyl-beta-D-glucose | cytosol | 2.3.1.91 | - | -
1-O-(4-Hydroxy-3,5-dimethoxycinnamoyl)-beta-D-glucose:choline 1-O-(4-Hydroxy-3,5-dimethoxycinnamoyl)transferase | Sinapine + ALPHA-D-GLUCOSE <=> Choline + 1-O-Sinapoyl-beta-D-glucose | cytosol | 2.3.1.91 | - | -
Sinapoylglucose--Choline O-Sinapoyltransferase | Choline + 1-O-Sinapoyl-beta-D-glucose <=> beta-D-Glucose + Sinapine | cytosol | 2.3.1.91 | - | -
Coniferin Beta-D-Glucosidase | H2O + Coniferin <=> beta-D-Glucose + Coniferol | cytosol | 3.2.1.126 | - | -
1-O-Sinapoyl-beta-D-glucose:(S)-malate O-sinapoyltransferase | L-Malate + 1-O-Sinapoyl-beta-D-glucose <=> beta-D-Glucose + Sinapoyl malate | cytosol | 2.3.1.92 | - | -
Syringin beta-D-glucosidase | H2O + Syringin <=> beta-D-Glucose + Sinapyl alcohol | cytosol | 3.2.1.126 | - | -
4-Hydroxycinnamyl alcohol 4-D-glucoside beta-D-glucosidase | H2O + p-Coumaryl alcohol 4-O-glucoside <=> beta-D-Glucose + p-Coumaryl alcohol | cytosol | 3.2.1.126 | - | -
Beta-D-Glucosyl-2-Coumarinate Glucohydrolase | H2O + beta-D-Glucosyl-2-coumarinate <=> beta-D-Glucose + 2-Coumarinate | cytosol | 3.2.1.21 | - | -
Sinapoylglucose-Malate O-Sinapoyltransferase | L-Malate + 1-O-Sinapoyl-beta-D-glucose <=> beta-D-Glucose + Sinapoyl malate | cytosol | 2.3.1.92 | - | -
RXN-8036 | H2O + beta-D-Glucosyl-2-coumarinate <=> beta-D-Glucose + 2-Coumarinate | cytosol | 3.2.1.21 | - | -
CONIFERIN-BETA-GLUCOSIDASE-RXN | H2O + Coniferin <=> beta-D-Glucose + Coniferol | cytosol | 3.2.1.126 | - | -
RXN-8036 | H2O + beta-D-Glucosyl-2-coumarinate <=> beta-D-Glucose + 2-Coumarinate | cytosol | 3.2.1.21 | - | -
CONIFERIN-BETA-GLUCOSIDASE-RXN | H2O + Coniferin <=> beta-D-Glucose + Coniferol | cytosol | 3.2.1.126 | - | -
Beta-D-Glucosyl-2-Coumarinate Glucohydrolase | H2O + beta-D-Glucosyl-2-coumarinate <=> beta-D-Glucose + 2-Coumarinate | cytosol | 3.2.1.21 | - | -
Beta-D-Glucosyl-2-Coumarinate Glucohydrolase | H2O + beta-D-Glucosyl-2-coumarinate <=> beta-D-Glucose + 2-Coumarinate | cytosol | 3.2.1.21 | - | -
beta-D-Glucosyl-2-coumarinate glucohydrolase | H2O + beta-D-Glucosyl-2-coumarinate <=> D-Glucose + 2-Coumarinate | cytosol | 3.2.1.21 | - | -
1-O-Sinapoyl-beta-D-glucose:(S)-malate O-sinapoyltransferase | L-Malate + 1-O-Sinapoyl-beta-D-glucose <=> D-Glucose + Sinapoyl malate | cytosol | 2.3.1.92 | - | -
Syringin beta-D-glucosidase | H2O + Syringin <=> D-Glucose + Sinapyl alcohol | cytosol | 3.2.1.126 | - | -
UDPglucose:coniferyl-alcohol 4'-beta-D-glucosyltransferase | UDP-glucose + Sinapyl alcohol => UDP + Syringin | cytosol | 2.4.1.111 | - | -
Syringin beta-D-glucosidase | H2O + Syringin <=> Sinapyl alcohol + ALPHA-D-GLUCOSE | cytosol | 3.2.1.126 | - | -
Sinapyl alcohol:NADP+ oxidoreductase | NADPH + H+ + Sinapaldehyde <=> NADP + Sinapyl alcohol | cytosol | 1.1.1.195 | - | -
S-Adenosyl-L-Methionine:3,4-Dihydroxy-Trans-Cinnamate 3-O-Methyltransferase | S-Adenosyl-L-methionine + 5-Hydroxyconiferyl alcohol <=> S-Adenosyl-homocysteine + H+ + Sinapyl alcohol | cytosol | 2.1.1.68 | - | -
S-Adenosyl-L-Methionine:3,4-Dihydroxy-Trans-Cinnamate 3-O-Methyltransferase | S-Adenosyl-L-methionine + 5-Hydroxyferulate <=> S-Adenosyl-homocysteine + H+ + Sinapate | cytosol | 2.1.1.68 | - | -
S-Adenosyl-L-Methionine:3,4-Dihydroxy-Trans-Cinnamate 3-O-Methyltransferase | S-Adenosyl-L-methionine + Caffeate <=> S-Adenosyl-homocysteine + H+ + Ferulate | cytosol | 2.1.1.68 | - | -
caffeic aldehyde:3,4-dihydroxy-trans-cinnamate 3-O-methyltransferase | S-Adenosyl-L-methionine + Caffeyl aldehyde <=> S-Adenosyl-homocysteine + H+ + Ferulaldehyde | cytosol | 2.1.1.68 | - | -
S-Adenosyl-L-Methionine:3,4-Dihydroxy-Trans-Cinnamate 3-O-Methyltransferase | S-Adenosyl-L-methionine + Caffeyl alcohol <=> S-Adenosyl-homocysteine + H+ + Coniferol | cytosol | 2.1.1.68 | - | -
S-Adenosyl-L-Methionine:3,4-Dihydroxy-Trans-Cinnamate 3-O-Methyltransferase | S-Adenosyl-L-methionine + 5-Hydroxyconiferaldehyde <=> S-Adenosyl-homocysteine + H+ + Sinapaldehyde | cytosol | 2.1.1.68 | - | -
S-adenosyl-L-methionine:caffeoyl-CoA 3-O-methyltransferase | S-Adenosyl-L-methionine + 5-Hydroxyferuloyl-CoA <=> S-Adenosyl-homocysteine + H+ + Sinapoyl-CoA | cytosol | 2.1.1.104 | - | -
S-adenosyl-L-methionine:isoeugenol O-methyltransferase | S-Adenosyl-L-methionine + Isoeugenol <=> S-Adenosyl-homocysteine + H+ + Isomethyleugenol | cytosol | 2.1.1.146, 2.1.1.279 | - | -
R08987 | S-Adenosyl-L-methionine + N1,N5,N10-Tri-(hydroxyferuloyl)-spermidine <=> S-Adenosyl-homocysteine + H+ + N1,N5-Tri-di(hydroxyferuloyl)-N10-sinapoyl-spermidine | cytosol | 2.1.1.- | - | -
RXN-6741 | S-Adenosyl-L-methionine + Eugenol <=> S-Adenosyl-homocysteine + H+ + O-Methyleugenol | cytosol | 2.1.1.146 | - | -
RXN-6742 | S-Adenosyl-L-methionine + Chavicol <=> S-Adenosyl-homocysteine + H+ + Estragole | cytosol | 2.1.1.146 | - | -
RXN-9312 | S-Adenosyl-L-methionine + (E)-1-(4-hydroxyphenyl)propene <=> S-Adenosyl-homocysteine + H+ + Anethole | cytosol | - | - | -
S-Adenosyl-L-Methionine:3,4-Dihydroxy-Trans-Cinnamate 3-O-Methyltransferase | S-Adenosyl-L-methionine + 5-Hydroxyconiferaldehyde <=> S-Adenosyl-homocysteine + H+ + Sinapaldehyde | cytosol | 2.1.1.68 | - | -
S-Adenosyl-L-Methionine:3,4-Dihydroxy-Trans-Cinnamate 3-O-Methyltransferase | S-Adenosyl-L-methionine + 5-Hydroxyferulate <=> S-Adenosyl-homocysteine + H+ + Sinapate | cytosol | 2.1.1.68 | - | -
S-Adenosyl-L-Methionine:Caffeoyl-Coa 3-O-Methyltransferase | S-Adenosyl-L-methionine + 5-Hydroxyferuloyl-CoA <=> S-Adenosyl-homocysteine + H+ + Sinapoyl-CoA | cytosol | 2.1.1.104 | - | -
Sinapoyl Aldehyde:Nadp+ Oxidoreductase (Coa-Sinapoylating) | NADPH + H+ + Sinapoyl-CoA <=> NADP + CoA + Sinapaldehyde | cytosol | 1.2.1.44 | - | -
sinapoyl aldehyde:NAD oxidoreductase | H2O + NAD + Sinapaldehyde <=> NADH + 2 H+ + Sinapate | cytosol | 1.2.1.68 | - | -
Sinapate:CoA ligase (AMP-forming) | ATP + CoA + Sinapate => PPi + AMP + H+ + Sinapoyl-CoA | cytosol | 6.2.1.12 | - | -
Sinapoyl Aldehyde:Nadp+ Oxidoreductase (Coa-Sinapoylating) | NADPH + H+ + Sinapoyl-CoA <=> NADP + CoA + Sinapaldehyde | cytosol | 1.2.1.44 | - | -
sinapoyl aldehyde:NADP oxidoreductase | H2O + NADP + Sinapaldehyde <=> NADPH + 2 H+ + Sinapate | cytosol | 1.2.1.68 | - | -
UDPglucose:sinapate D-glucosyltransferase | UDP-glucose + H+ + Sinapate <=> UDP + 1-O-Sinapoyl-beta-D-glucose | cytosol | 2.4.1.120, 2.4.1.126 | - | -
1-O-Sinapoyl-beta-D-glucose:(S)-malate O-sinapoyltransferase | L-Malate + 1-O-Sinapoyl-beta-D-glucose <=> Sinapoyl malate + ALPHA-D-GLUCOSE | cytosol | 2.3.1.92 | - | -
Coniferin beta-D-glucosidase | H2O + Coniferin <=> Coniferol + ALPHA-D-GLUCOSE | cytosol | 3.2.1.126 | - | -
coniferyl alcohol:NADP+ oxidoreductase | NADP + Coniferol <=> NADPH + H+ + Ferulaldehyde | cytosol | 1.1.1.194, 1.1.1.195 | - | -
Coniferyl Aldehyde:Nadp+ Oxidoreductase (Coa-Feruloylating) | NADP + CoA + Ferulaldehyde <=> NADPH + H+ + Feruloyl-CoA | cytosol | 1.2.1.44 | - | -
Nadp+ Oxidoreductase (Coa-Feruloylating) | NADPH + H+ + Feruloyl-CoA <=> NADP + CoA + Ferulaldehyde | cytosol | 1.2.1.44 | - | -
Coniferyl aldehyde:NAD oxidoreductase | H2O + NAD + Ferulaldehyde <=> NADH + 2 H+ + Ferulate | cytosol | 1.2.1.68 | - | -
Ferulate:CoA ligase (AMP-forming) | ATP + CoA + Ferulate => PPi + AMP + H+ + Feruloyl-CoA | cytosol | 6.2.1.12, 6.2.1.34 | - | -
Nadp+ Oxidoreductase (Coa-Feruloylating) | NADPH + H+ + Feruloyl-CoA <=> NADP + CoA + Ferulaldehyde | cytosol | 1.2.1.44 | - | -
Coniferyl aldehyde:NADP oxidoreductase | H2O + NADP + Ferulaldehyde <=> NADPH + 2 H+ + Ferulate | cytosol | 1.2.1.68 | - | -
rxn02554 | NADPH + O2 + H+ + Ferulate => H2O + NADP + 5-Hydroxyferulate | cytosol | 1.14.13.- | - | -
4-coumarate:CoA ligase (AMP-forming) | ATP + CoA + 5-Hydroxyferulate => PPi + AMP + H+ + 5-Hydroxyferuloyl-CoA | cytosol | 6.2.1.12 | - | -
cinnamaldehyde:NADP+ oxidoreductase (CoA-cinnamoylating) | NADPH + H+ + 5-Hydroxyferuloyl-CoA <=> NADP + CoA + 5-Hydroxyconiferaldehyde | cytosol | 1.2.1.44 | - | -
cinnamyl-alcohol:NADP+ oxidoreductase | NADPH + H+ + 5-Hydroxyconiferaldehyde <=> NADP + 5-Hydroxyconiferyl alcohol | cytosol | 1.1.1.195 | - | -
rxn45793_c | O2 + Ferulaldehyde + Red-NADPH-Hemoprotein-Reductases <=> H2O + H+ + 5-Hydroxyconiferaldehyde + Flavin | cytosol | - | - | -
rxn43938_c | O2 + p-Coumaroyl quinic acid + Red-NADPH-Hemoprotein-Reductases <=> H2O + H+ + Chlorogenate + Flavin | cytosol | - | - | -
Caffeoyl-Coa:Quinate O-(3,4-Dihydroxycinnamoyl)Transferase | Quinate + Caffeoyl-CoA <=> CoA + Chlorogenate | cytosol | 2.3.1.133, 2.3.1.99, 3.1.2.- | - | -
Caffeoyl-Coa:Quinate O-(3,4-Dihydroxycinnamoyl)Transferase | Quinate + Caffeoyl-CoA <=> CoA + Chlorogenate | cytosol | 2.3.1.133, 2.3.1.99, 3.1.2.- | - | -
Caffeoyl-Coa:Quinate O-(3,4-Dihydroxycinnamoyl)Transferase | Quinate + Caffeoyl-CoA <=> CoA + Chlorogenate | cytosol | 2.3.1.133, 2.3.1.99, 3.1.2.- | - | -
Caffeoyl-Coa:Quinate O-(3,4-Dihydroxycinnamoyl)Transferase | Quinate + Caffeoyl-CoA <=> CoA + Chlorogenate | cytosol | 2.3.1.133, 2.3.1.99, 3.1.2.- | - | -
rxn44848_c | O2 + 4-Coumaroylshikimate + Red-NADPH-Hemoprotein-Reductases <=> H2O + H+ + Flavin + (3R,4R,5R)-5-{[(2E)-3-(3,4-dihydroxyphenyl)prop-2-enoyl]oxy}-3,4-dihydroxycyclohex-1-ene-1-carboxylate | cytosol | - | - | -
4-coumarate:CoA ligase (AMP-forming) | ATP + CoA + 5-Hydroxyferulate => PPi + AMP + H+ + 5-Hydroxyferuloyl-CoA | cytosol | 6.2.1.12 | - | -
rxn02556 | Ferulate => H+ + Scopoletin | cytosol | - | - | -
UDPglucose:scopoletin O-beta-D-glucosyltransferase | UDP-glucose + Scopoletin => UDP + Scopolin | cytosol | 2.4.1.128 | - | -
R07440 | NADPH + O2 + H+ + Ferulate => H2O + NADP + 5-Hydroxyferulate | cytosol | 1.14.13.- | - | -
R07440 | NADPH + O2 + H+ + Ferulate => H2O + NADP + 5-Hydroxyferulate | cytosol | 1.14.13.- | - | -
CoA ligase (AMP-forming) | ATP + CoA + Ferulate => PPi + AMP + H+ + Feruloyl-CoA | cytosol | 6.2.1.12, 6.2.1.34 | - | -
rxn04426 | NADPH + O2 + H+ + Ferulaldehyde => H2O + NADP + 5-Hydroxyconiferaldehyde | cytosol | 1.14.13.- | - | -
R06572 | NADPH + O2 + H+ + Ferulaldehyde => H2O + NADP + 5-Hydroxyconiferaldehyde | cytosol | 1.14.13.- | - | -
R06572 | NADPH + O2 + H+ + Ferulaldehyde => H2O + NADP + 5-Hydroxyconiferaldehyde | cytosol | 1.14.13.- | - | -
UDPglucose:coniferyl-alcohol 4'-beta-D-glucosyltransferase | UDP-glucose + Coniferol => UDP + Coniferin | cytosol | 2.4.1.111 | - | -
rxn04427 | NADPH + O2 + H+ + Coniferol => H2O + NADP + 5-Hydroxyconiferyl alcohol | cytosol | 1.14.13.- | - | -
R06573 | NADPH + O2 + H+ + Coniferol => H2O + NADP + 5-Hydroxyconiferyl alcohol | cytosol | 1.14.13.- | - | -
RXN-9244 | Acetyl-CoA + Coniferol => CoA + (2E)-3-(4-hydroxy-3-methoxyphenyl)prop-2-en-1-yl acetate | cytosol | - | - | -
eugenol:NADP+ oxidoreductase (coniferyl acetate reducing) | NADPH + (2E)-3-(4-hydroxy-3-methoxyphenyl)prop-2-en-1-yl acetate => NADP + Acetate + Isoeugenol | cytosol | 1.1.1.319 | - | -
eugenol synthase | NADPH + (2E)-3-(4-hydroxy-3-methoxyphenyl)prop-2-en-1-yl acetate => NADP + Acetate + Eugenol | cytosol | 1.1.1.318 | - | -
R06573 | NADPH + O2 + H+ + Coniferol => H2O + NADP + 5-Hydroxyconiferyl alcohol | cytosol | 1.14.13.- | - | -
4-Hydroxycinnamyl alcohol 4-D-glucoside beta-D-glucosidase | H2O + p-Coumaryl alcohol 4-O-glucoside <=> p-Coumaryl alcohol + ALPHA-D-GLUCOSE | cytosol | 3.2.1.126 | - | -
coumaryl alcohol acetyltransferase | Acetyl-CoA + p-Coumaryl alcohol <=> CoA + (2E)-3-(4-hydroxyphenyl)prop-2-en-1-yl acetate | cytosol | - | - | -
anol synthase | NADPH + (2E)-3-(4-hydroxyphenyl)prop-2-en-1-yl acetate => NADP + Acetate + (E)-1-(4-hydroxyphenyl)propene | cytosol | 1.1.1.- | - | -
chavicol:NADP+ oxidoreductase | NADPH + (2E)-3-(4-hydroxyphenyl)prop-2-en-1-yl acetate => NADP + Acetate + Chavicol | cytosol | - | - | -
beta-D-Glucosyl-2-coumarinate glucohydrolase | H2O + beta-D-Glucosyl-2-coumarinate <=> 2-Coumarinate + ALPHA-D-GLUCOSE | cytosol | 3.2.1.21 | - | -
rxn03403 | H+ + 2-Coumarinate <=> H2O + Rattex | cytosol | - | - | -
R04999 | H+ + 2-Coumarinate <=> H2O + Rattex | cytosol | - | - | -
R04999 | H+ + 2-Coumarinate <=> H2O + Rattex | cytosol | - | - | -
Sinapate:Coa Ligase (Amp-Forming) | ATP + CoA + Sinapate => PPi + AMP + H+ + Sinapoyl-CoA | cytosol | 6.2.1.12 | - | -
4-Hydroxycinnamyl aldehyde:NADP+ oxidoreductase | NADPH + H+ + 4-Coumaroyl-CoA <=> NADP + CoA + p-Coumaraldehyde | cytosol | 1.2.1.44 | - | -
4-Hydroxycinnamyl aldehyde:NADP+ oxidoreductase | NADPH + H+ + 4-Coumaroyl-CoA <=> NADP + CoA + p-Coumaraldehyde | cytosol | 1.2.1.44 | - | -
4-Hydroxycinnamyl aldehyde:NADP+ oxidoreductase | NADPH + H+ + 4-Coumaroyl-CoA <=> NADP + CoA + p-Coumaraldehyde | cytosol | 1.2.1.44 | - | -
4-Coumaroyl-CoA:shikimate O-(hydroxycinnamoyl)transferase | 4-Coumaroyl-CoA + Shikimate => CoA + 4-Coumaroylshikimate | cytosol | 2.3.1.133 | - | -
Trans-5-O-(4-Coumaroyl)-D-Shikimate,Nadph:Oxygen Oxidoreductase (3'-Hydorxylating) | NADPH + O2 + H+ + 4-Coumaroylshikimate => H2O + NADP + 5-O-Caffeoylshikimic acid | cytosol | 1.14.13.36 | - | -
rxn40440_c | H2O + 5-O-Caffeoylshikimic acid <=> H+ + Shikimate + Caffeate | cytosol | - | - | -
5-O-caffeoylshikimic acid:shikimate hydroxycinnamoyltransferase | Caffeoyl-CoA + Shikimate => CoA + 5-O-Caffeoylshikimic acid | cytosol | 2.3.1.133, 3.1.2.- | - | -
RXN-2621 | Caffeoyl-CoA + Shikimate => CoA + (3R,4R,5R)-5-{[(2E)-3-(3,4-dihydroxyphenyl)prop-2-enoyl]oxy}-3,4-dihydroxycyclohex-1-ene-1-carboxylate | cytosol | 3.1.2.- | - | -
5-O-caffeoylshikimic acid:shikimate hydroxycinnamoyltransferase | Caffeoyl-CoA + Shikimate => CoA + 5-O-Caffeoylshikimic acid | cytosol | 2.3.1.133, 3.1.2.- | - | -
5-O-caffeoylshikimic acid:shikimate hydroxycinnamoyltransferase | Caffeoyl-CoA + Shikimate => CoA + 5-O-Caffeoylshikimic acid | cytosol | 2.3.1.133, 3.1.2.- | - | -
5-O-caffeoylshikimic acid:shikimate hydroxycinnamoyltransferase | Caffeoyl-CoA + Shikimate => CoA + 5-O-Caffeoylshikimic acid | cytosol | 2.3.1.133, 3.1.2.- | - | -
Shikimate O-Hydroxycinnamoyltransferase | 4-Coumaroyl-CoA + Shikimate => CoA + 4-Coumaroylshikimate | cytosol | 2.3.1.133 | - | -
RXN-2581 | NADPH + O2 + H+ + 4-Coumaroylshikimate => H2O + NADP + (3R,4R,5R)-5-{[(2E)-3-(3,4-dihydroxyphenyl)prop-2-enoyl]oxy}-3,4-dihydroxycyclohex-1-ene-1-carboxylate | cytosol | 1.14.13.36 | - | -
RXN-2581 | NADPH + O2 + H+ + 4-Coumaroylshikimate => H2O + NADP + (3R,4R,5R)-5-{[(2E)-3-(3,4-dihydroxyphenyl)prop-2-enoyl]oxy}-3,4-dihydroxycyclohex-1-ene-1-carboxylate | cytosol | 1.14.13.36 | - | -
trans-5-O-(4-coumaroyl)-D-shikimate,NADPH:oxygen oxidoreductase (3'-hydorxylating) | NADPH + O2 + H+ + 4-Coumaroylshikimate => H2O + NADP + 5-O-Caffeoylshikimic acid | cytosol | 1.14.13.36 | - | -
trans-5-O-(4-coumaroyl)-D-shikimate,NADPH:oxygen oxidoreductase (3'-hydorxylating) | NADPH + O2 + H+ + 4-Coumaroylshikimate => H2O + NADP + 5-O-Caffeoylshikimic acid | cytosol | 1.14.13.36 | - | -
Shikimate O-Hydroxycinnamoyltransferase | 4-Coumaroyl-CoA + Shikimate => CoA + 4-Coumaroylshikimate | cytosol | 2.3.1.133 | - | -
2.3.1.133-RXN | 4-Coumaroyl-CoA + Shikimate => CoA + 4-Coumaroylshikimate | cytosol | 2.3.1.133 | - | -
Caffeate:Coa Ligase (Amp-Forming) | ATP + CoA + Caffeate => PPi + AMP + H+ + Caffeoyl-CoA | cytosol | 6.2.1.12 | - | -
Caffeic Aldehyde:Nadp+ Oxidoreductase (Coa-Caffeoylating) | NADP + CoA + Caffeyl aldehyde <=> NADPH + H+ + Caffeoyl-CoA | cytosol | 1.2.1.44 | - | -
Caffeic Aldehyde:Nadp+ Oxidoreductase (Coa-Caffeoylating) | NADPH + H+ + Caffeoyl-CoA <=> NADP + CoA + Caffeyl aldehyde | cytosol | 1.2.1.44 | - | -
cinnamyl-alcohol:NADP+ oxidoreductase | NADPH + H+ + Caffeyl aldehyde <=> NADP + Caffeyl alcohol | cytosol | 1.1.1.195 | - | -
3,4-Dihydroxy-Trans-Cinnamate:Oxygen 3,4-Oxidoreductase (Decyclizing) | O2 + Caffeate => 2 H+ + 3-(2-Carboxyethenyl)-cis,cis-muconate | cytosol | 1.13.11.22 | - | -
rxn02415 | H+ + Caffeate => CO2 + 3,4-Dihydroxystyrene | cytosol | 4.1.1.- | - | -
p-coumaroyl-CoA:quinate hydroxycinnamoyltransferase | 4-Coumaroyl-CoA + Quinate <=> CoA + p-Coumaroyl quinic acid | cytosol | 2.3.1.133 | - | -
Trans-5-O-(4-Coumaroyl)-D-Quinate,Nadph:Oxygen Oxidoreductase (3'-Hydorxylating) | NADPH + O2 + H+ + p-Coumaroyl quinic acid => H2O + NADP + Chlorogenate | cytosol | 1.14.13.36 | - | -
Trans-5-O-(4-Coumaroyl)-D-Quinate,Nadph:Oxygen Oxidoreductase (3'-Hydroxylating) | NADPH + O2 + H+ + p-Coumaroyl quinic acid => H2O + NADP + Chlorogenate | cytosol | 1.14.13.36 | - | -
P-Coumaroyl-Coa:Quinate Hydroxycinnamoyltransferase | 4-Coumaroyl-CoA + Quinate <=> CoA + p-Coumaroyl quinic acid | cytosol | 2.3.1.133 | - | -
P-Coumaroyl-Coa:Quinate Hydroxycinnamoyltransferase | 4-Coumaroyl-CoA + Quinate <=> CoA + p-Coumaroyl quinic acid | cytosol | 2.3.1.133 | - | -
Trans-5-O-(4-Coumaroyl)-D-Quinate,Nadph:Oxygen Oxidoreductase (3'-Hydorxylating) | NADPH + O2 + H+ + p-Coumaroyl quinic acid => H2O + NADP + Chlorogenate | cytosol | 1.14.13.36 | - | -
RXN-2601 | 4-Coumaroyl-CoA + Quinate <=> CoA + p-Coumaroyl quinic acid | cytosol | 2.3.1.133 | - | -
R08983 | 3 4-Coumaroyl-CoA + Spermidine => 3 CoA + 3 H+ + N1,N5,N10-Tricoumaroyl spermidine | cytosol | 2.3.1.- | - | -
trans-cinnamate,NADPH:oxygen oxidoreductase (4-hydroxylating) | NADPH + O2 + H+ + Cinnamoyl-CoA => H2O + NADP + 4-Coumaroyl-CoA | cytosol | 1.14.13.11 | - | -
phenylacrylic acid decarboxylase | H+ + 4-Coumarate => CO2 + 4-Vinylphenol | cytosol | 4.1.1.- | - | -
UDPglucose:trans-2-hydroxycinnamate O-beta-D-glucosyltransferase | UDP-glucose + trans-2-Hydroxycinnamate => UDP + beta-D-Glucosyl-2-coumarate | cytosol | 2.4.1.114 | - | -
rxn03203 | beta-D-Glucosyl-2-coumarate <=> beta-D-Glucosyl-2-coumarinate | cytosol | 5.2.1.- | - | -
R04686 | beta-D-Glucosyl-2-coumarate <=> beta-D-Glucosyl-2-coumarinate | cytosol | 5.2.1.- | - | -
R04686 | beta-D-Glucosyl-2-coumarate <=> beta-D-Glucosyl-2-coumarinate | cytosol | 5.2.1.- | - | -
2-coumarate O-beta-glucosyltransferase | UDP-glucose + trans-2-Hydroxycinnamate => UDP + beta-D-Glucosyl-2-coumarate | cytosol | 2.4.1.114 | - | -
2-coumarate O-beta-glucosyltransferase | UDP-glucose + trans-2-Hydroxycinnamate => UDP + beta-D-Glucosyl-2-coumarate | cytosol | 2.4.1.114 | - | -

Subsystem: Phenylpropanoid biosynthesis